Glycosaminoglycan degradation in Frankia sp. (strain EuI1c)
Subsystem of Path2Models BMID000000140209, a genome-scale metabolic model of Frankia sp. (strain EuI1c). It holds 1 reaction and 1 gene.
The model assigns no subsystems; reactions are grouped by the KEGG pathway of their KEGG reaction, so a group may be only a fragment of its pathway. Arrows are two-way because the pipeline did not curate directions.

- H2O + MNXM9339 ⇌ D-glucopyranuronate + MNXM9322 in the intracellular. MNXR17580_i (EC 3.2.1.31), encoded by FraEuI1c_5660.